One subsystem of Eubacterium rectale ATCC 33656 (cgj-tang/MAMBO_MCMC_run), a genome-scale metabolic model of Agathobacter rectalis ATCC 33656: 12 reactions and 9 genes.
The model file names no subsystems; reactions are grouped by the subsystem or pathway that their identifiers have in BiGG, VMH, KEGG or MetaCyc, so a group may be only a fragment of its pathway.

1. alpha-amylase, extracellular (strch1 -> strch2), EC 3.2.1.1
   8 H2O + starch, structure 1 (1,6-{7[1,4-Glc], 4[1,4-Glc]}) => 8 D-glucose + starch, structure 2 (1,6-{2[1,4-Glc], [1,4-Glc]})  (extracellular)

2. oligo-1,6-glucosidase (strch2 ->strch3), extracellular, EC 3.2.1.10
   H2O + starch, structure 2 (1,6-{2[1,4-Glc], [1,4-Glc]}) => D-glucose + Maltose  (extracellular)

3. Amylopectin hydrolysis
   Amylopectin, 900 repeat units + 299 H2O => 300 maltotriose  (extracellular)

4. 1,4-beta-D-Glucan glucohydrolase, EC 3.2.1.21
   cellobiose + H2O => 2 D-glucose  (cytosol)
   Genes: 515619.16.peg.944 or 515619.16.peg.2627 or 515619.16.peg.2572

5. beta-glucosidase (methyl-alpha-D-glucoside), EC 3.2.1.21
   H2O + alpha-Methyl-D-glucoside <=> D-glucose + methanol  (cytosol)
   Genes: 515619.16.peg.944 or 515619.16.peg.2627 or 515619.16.peg.2572

6. beta-glucosidase, EC 3.2.1.21
   H2O + beta-Methylglucoside <=> D-glucose + methanol  (cytosol)
   Genes: 515619.16.peg.944 or 515619.16.peg.2627 or 515619.16.peg.2572

7. 1,4-beta-D-Glucan glucohydrolase, reversible, EC 3.2.1.21
   cellobiose + H2O <=> 2 beta D-glucose  (cytosol)
   Genes: 515619.16.peg.944 or 515619.16.peg.2627 or 515619.16.peg.2572

8. Maltodextrin glucosidase (dextrin), EC 3.2.1.20
   Dextrin + 5 H2O => 6 D-glucose  (cytosol)
   Genes: 515619.16.peg.802

9. Glycogen phosphorylase, EC 2.4.1.1
   Glycogen + H+ + phosphate <=> D-Glucose 1-phosphate + glycogen(n-1)  (cytosol)
   Genes: 515619.16.peg.954 or 515619.16.peg.2214

10. Isomaltose 6-alpha-D-glucanohydrolase, EC 3.2.1.10
   H2O + Isomaltose, Brachiose => 2 D-glucose  (cytosol)
   Genes: 515619.16.peg.802

11. alpha-glucosidase, EC 3.2.1.20
   H2O + Maltose => 2 D-glucose  (cytosol)
   Genes: 515619.16.peg.802 or 515619.16.peg.452 or 515619.16.peg.451 or 515619.16.peg.2363

12. maltose-6-phosphate hydrolase, EC 3.2.1.122
   H2O + Maltose 6-phosphate => D-Glucose 6-phosphate + D-glucose  (cytosol)

Subsystem: Starch and sucrose metabolism